Pathway: Arginine biosynthesis - Streptococcus pneumoniae TCH8431/19A (serotype 19A)
KEGG pathway snc00220
Organism: Streptococcus pneumoniae TCH8431/19A (serotype 19A) (Prokaryotes > Bacteria > Bacilli > Streptococcus)
Genes are placed on KEGG's reference pathway by orthology. The organism may not use every step.
Only part of this genome's gene assignments is listed here.
Class: Metabolism > Amino acid metabolism

[Ornithine-ammonia cycle (module M00978, partly present)]
Step 1: Ammonia => L-Glutamine. ATP + L-Glutamate + Ammonia <=> ADP + Orthophosphate + L-Glutamine (R00253, EC 6.3.1.2). Catalysed by glutamine synthetase: glnA (HMPREF0837_10797).
Step 2: L-Glutamine => Carbamoyl phosphate. 2 ATP + L-Glutamine + HCO3- + H2O <=> 2 ADP + Orthophosphate + L-Glutamate + Carbamoyl phosphate (R00575, EC 6.3.5.5). Catalysed by carbamoyl-phosphate synthase large subunit: carB (HMPREF0837_11226); carbamoyl-phosphate synthase small subunit: carA (HMPREF0837_11225).
Step 3: Carbamoyl phosphate => L-Citrulline. Carbamoyl phosphate + L-Ornithine <=> Orthophosphate + L-Citrulline (R01398, EC 2.1.3.3). Catalysed by ornithine carbamoyltransferase: argF (HMPREF0837_10151).
Step 4: L-Citrulline => N-(L-Arginino)succinate. Reaction R01954.
Step 5: N-(L-Arginino)succinate => L-Arginine. Reaction R01086.
Step 6: L-Arginine => CO2 + Ammonia. Reaction R13308.

[Further reactions]
  Ammonia <=> Carbamoyl phosphate. ATP + Ammonia + HCO3- <=> ADP + Carbamoyl phosphate + H2O (R00150, EC 2.7.2.2). Catalysed by carbamate kinase: arcC (HMPREF0837_10152).
  L-Glutamate <=> Ammonia. L-Glutamate + NADP+ + H2O <=> 2-Oxoglutarate + Ammonia + NADPH + H+ (R00248, EC 1.4.1.4). Catalysed by glutamate dehydrogenase (NADP+): HMPREF0837_11198.
  L-Arginine <=> L-Citrulline. L-Arginine + H2O <=> L-Citrulline + Ammonia (R00552, EC 3.5.3.6). Catalysed by arginine deiminase: arcA (HMPREF0837_10150).
  L-Glutamine => Ammonia. L-Glutamine + H2O <=> L-Glutamate + Ammonia (R00256, EC 6.3.5.5). Catalysed by carbamoyl-phosphate synthase large subunit: carB; carbamoyl-phosphate synthase small subunit: carA.
  2-Oxoglutarate => L-Glutamate. L-Alanine + 2-Oxoglutarate <=> Pyruvate + L-Glutamate (R00258, EC 2.6.1.2). Catalysed by alanine-synthesizing transaminase: HMPREF0837_12263.
